NT5006 (franciscozorrilla/melanie_screen_GEMs): Folate Metabolism
Organism: an organism or community that the file does not name
13 reactions and 7 genes.
The model file names no subsystems; reactions are grouped by the subsystem or pathway that their identifiers have in BiGG, VMH, KEGG or MetaCyc, so a group may be only a fragment of its pathway.

- Glycolaldehyde + H2O + NAD+ -> Glycolate + 2 H+ + NADH in the cytosol. Glycolaldehyde dehydrogenase (EC 1.2.1.21), no gene assigned.
- 7,8-Dihydrofolate + NADP+ <-> NADPH + Folate in the cytosol. Dihydrofolate reductase, encoded by NZ_CP068170_1_1368.
- NADPH + Folate -> 7,8-Dihydrofolate + NADP+ in the cytosol. Folate reductase (EC 1.5.1.3), encoded by NZ_CP068170_1_1368.
- 5-Formyltetrahydrofolate + ATP -> ADP + 5,10-Methenyltetrahydrofolate + Phosphate in the cytosol. 5 formethyltetrahydrofolate cyclo ligase (EC 6.3.3.2), encoded by NZ_CP068170_1_1279.
- H2O + 5,10-Methenyltetrahydrofolate <-> 10-Formyltetrahydrofolate + H+ in the cytosol. Methenyltetrahydrofolate cyclohydrolase (EC 3.5.4.9), encoded by NZ_CP068170_1_2334 or NZ_CP068170_1_839.
- 5,10-Methylenetetrahydrofolate + NADP+ <-> 5,10-Methenyltetrahydrofolate + NADPH in the cytosol. Methylenetetrahydrofolate dehydrogenase (NADP) (EC 1.5.1.5), encoded by NZ_CP068170_1_2334.
- H2O + 5,10-Methenyltetrahydrofolate -> 5-Formyltetrahydrofolate + H+ in the cytosol. Tetrahydrofolate aminomethyltransferase (EC 2.1.2.10), no gene assigned.
- 5-Formyltetrahydrofolate + L-Glutamate + H+ -> 5,6,7,8-Tetrahydrofolate + N-Formyl-L-glutamate in the cytosol. 5-Formyltetrahydrofolate (EC 2.1.2.5), no gene assigned.
- ATP + Formate + 5,6,7,8-Tetrahydrofolate -> 10-Formyltetrahydrofolate + ADP + Phosphate in the cytosol. Formate-tetrahydrofolate ligase (EC 6.3.4.3), encoded by NZ_CP068170_1_2334 or NZ_CP068170_1_839.
- Glycine + NAD+ + 5,6,7,8-Tetrahydrofolate -> CO2 + 5,10-Methylenetetrahydrofolate + NADH + Ammonium in the cytosol. Glycine Cleavage System (EC 2.1.2.10), encoded by NZ_CP068170_1_2169 or NZ_CP068170_1_3230.
- 2 H+ + 5,10-Methylenetetrahydrofolate + NADH -> 5-Methyltetrahydrofolate + NAD+ in the cytosol. 5,10-methylenetetrahydrofolate reductase (NADH) (EC 1.5.1.20), encoded by NZ_CP068170_1_612.
- H+ + 5,10-Methylenetetrahydrofolate + NADH -> 5-Methyltetrahydrofolate + NAD+ in the cytosol. 5,10-methylenetetrahydrofolate reductase (NADH) (EC 1.5.1.20), encoded by NZ_CP068170_1_612.
- 2 H+ + 5,10-Methylenetetrahydrofolate + NADPH -> 5-Methyltetrahydrofolate + NADP+ in the cytosol. 5 10 methylenetetrahydrofolatereductase  NADPH (EC 1.5.1.20), encoded by NZ_CP068170_1_612.

Genes: NZ_CP068170_1_1368, NZ_CP068170_1_1279, NZ_CP068170_1_2334, NZ_CP068170_1_839, NZ_CP068170_1_2169, NZ_CP068170_1_3230, NZ_CP068170_1_612